Lipopolysaccharide Biosynthesis / Recycling in Helicobacter canadensis MIT 98 5491
Subsystem of EMBL GEMs Helicobacter canadensis MIT 98 5491, a genome-scale metabolic model of Helicobacter canadensis MIT 98 5491. It holds 35 reactions and 18 genes.
The model file names no subsystems; reactions are grouped by the subsystem or pathway that their identifiers have in BiGG, VMH, KEGG or MetaCyc, so a group may be only a fragment of its pathway.

reaction | equation | compartment | EC | gene rule | PMID
KDO(2)-lipid IV A transport via ABC system (periplasm to extracellular) | ATP [cytosol] + H2O [cytosol] + KDO(2)-lipid IV(A) [periplasm] → ADP [cytosol] + H+ [cytosol] + Phosphate [cytosol] + KDO(2)-lipid IV(A) [extracellular space] | several | - | - | -
3-deoxy -D-manno-octulosonic -acid 8-phosphate synthase | D-Arabinose 5-phosphate + H2O + Phosphoenolpyruvate → 3-Deoxy-D-manno-octulosonate 8-phosphate + Phosphate | cytosol | 2.5.1.55 | WP_006655136.1 | -
3-deoxy-manno-octulosonate-8-phosphatase | H2O + 3-Deoxy-D-manno-octulosonate 8-phosphate → 3-Deoxy-D-manno-2-octulosonate + Phosphate | cytosol | 3.1.3.45 | WP_006656612.1 | -
Sedoheptulose 7-phosphate isomerase | Sedoheptulose 7-phosphate → D-Glycero-D-manno-heptose 7-phosphate | cytosol | 5.3.1.28 | WP_006656152.1 | -
D-glycero-D-manno-heptose 7-phosphate kinase | ATP + D-Glycero-D-manno-heptose 7-phosphate → ADP + D-Glycero-D-manno-heptose 1,7-bisphosphate + H+ | cytosol | - | WP_006656333.1 or WP_006656660.1 | -
D-glycero-D-manno-heptose 1,7-bisphosphate phosphatase | D-Glycero-D-manno-heptose 1,7-bisphosphate + H2O → D-Glycero-D-manno-heptose 1-phosphate + Phosphate | cytosol | - | WP_006656141.1 | -
D-glycero-D-manno-hepose 1-phosphate adenyltransferase | ATP + D-Glycero-D-manno-heptose 1-phosphate + H+ → ADP-D-glycero-D-manno-heptose + Diphosphate | cytosol | 2.7.7.70 | WP_006656333.1 or WP_006656660.1 | -
ADP-D-glycero-D-manno-heptose epimerase | ADP-D-glycero-D-manno-heptose → ADP-L-glycero-D-manno-heptose | cytosol | 5.1.3.20 | WP_006656150.1 or WP_006656695.1 | -
Heptosyltransferase I (LPS core synthesis) | ADP-L-glycero-D-manno-heptose + KDO(2)-lipid (A) → ADP + H+ + Heptosyl-kdo2-lipidA | cytosol | 2.4 | - | -
Heptosyltransferase II (LPS core synthesis) | ADP-L-glycero-D-manno-heptose + Heptosyl-kdo2-lipidA → ADP + H+ + Heptosyl-heptosyl-kdo2-lipidA | cytosol | 2 | WP_006655063.1 | -
Glucosyltransferase (LPS core synthesis) (glucosyl-(1->4Hep1)-heptosyl-(1->3)-heptosyl-(1->5)-kdo2-lipidA) | Heptosyl-heptosyl-kdo2-lipidA + UDPglucose → H+ + UDP + Glucosyl-heptosyl-heptosyl-kdo2-lipidA | cytosol | - | WP_006655970.1 | -
Heptosyltransferase (LPS core synthesis) (heptosyl-(1->3Hep2)-glucosyl-(1->4Hep1)-heptosyl-(1->3)-heptosyl-(1->5)-kdo2-lipidA) | ADP-L-glycero-D-manno-heptose + Glucosyl-heptosyl-heptosyl-kdo2-lipidA → ADP + H+ + Heptosyl-glucosyl-heptosyl-heptosyl-kdo2-lipidA | cytosol | - | WP_006655507.1 | -
Geobacter metallireucens modelified lipid A transport via ABC system (periplasm) | ATP [cytosol] + H2O [cytosol] + Heptosyl-glucosyl-heptosyl-heptosyl-kdo2-lipidA [cytosol] → ADP [cytosol] + H+ [cytosol] + Phosphate [cytosol] + Heptosyl-glucosyl-heptosyl-heptosyl-kdo2-lipidA [periplasm] | several | - | WP_006655803.1 | -
4-amino-4-deoxy-L-arabinotransferase (LPS lipid A modification, periplasmic face of membrane)) | Undecaprenyl phosphate-4-amino-4-deoxy-L-arabinose + Heptosyl-glucosyl-heptosyl-heptosyl-kdo2-lipidA → Undecaprenyl phosphate + 4-Amino-4-deoxy-L-arabinose modified core oligosaccharide lipid A (G. metallireducens, variant 1) | periplasm | - | - | -
G. metallireducens core lipid A transport via ABC system (periplasm to extracellular) | ATP [cytosol] + H2O [cytosol] + 4-Amino-4-deoxy-L-arabinose modified core oligosaccharide lipid A (G. metallireducens, variant 1) [periplasm] → ADP [cytosol] + H+ [cytosol] + Phosphate [cytosol] + 4-Amino-4-deoxy-L-arabinose modified core oligosaccharide lipid A (G. metallireducens, variant 1) [extracellular space] | several | - | - | -
Undecaprenyl phosphate transport (cytoplasm to periplasm) | Undecaprenyl phosphate [periplasm] → Undecaprenyl phosphate [cytosol] | several | - | - | -
Galactosyltransferase LPS O antigen biosynthesis | Undecaprenyl phosphate + UDPgalactose → UMP + Undecaprenyl-diphosphate-galactose | cytosol | - | - | -
Rhamnosyl transferase LPS O antigen biosynthesis | DTDP-L-rhamnose + Undecaprenyl-diphosphate-galactose → DTDP + H+ + Undecaprenyl-diphosphate-galactose-rhamnose | cytosol | - | - | -
Mannosyl transferase LPS O antigen biosynthesis | GDP-D-mannose + Undecaprenyl-diphosphate-galactose-rhamnose → GDP + H+ + Undecaprenyl-diphosphate-galactose-rhamnose-mannose | cytosol | - | - | -
Abequosyl transferase LPS O antigen biosynthesis | Undecaprenyl-diphosphate-galactose-rhamnose-mannose + CDP-abequose → CDP + H+ + Undecaprenyl diphosphate galactose-rhamnose-mannose-abequose | cytosol | - | - | -
UDP-N-acetylglucosamine acyltransferase | (R)-3-Hydroxytetradecanoyl-[acyl-carrier protein] + UDP-N-acetyl-D-glucosamine ⇌ Acyl carrier protein + UDP-3-O-(3-hydroxytetradecanoyl)-N-acetylglucosamine | cytosol | 2.3.1.129 | - | -
UDP-3-O-acetylglucosamine deacetylase | H2O + UDP-3-O-(3-hydroxytetradecanoyl)-N-acetylglucosamine → Acetate + UDP-3-O-(3-hydroxytetradecanoyl)-D-glucosamine | cytosol | 3.5.1.108 | - | -
UDP-3-O-(3-hydroxymyristoyl)glucosamine acyltransferase | (R)-3-Hydroxytetradecanoyl-[acyl-carrier protein] + UDP-3-O-(3-hydroxytetradecanoyl)-D-glucosamine → Acyl carrier protein + H+ + UDP-2,3-bis(3-hydroxytetradecanoyl)glucosamine | cytosol | 2.3.1.191 | - | -
Lipid A disaccaride synthase | 2,3-Bis(3-hydroxytetradecanoyl)-beta-D-glucosaminyl 1-phosphate + UDP-2,3-bis(3-hydroxytetradecanoyl)glucosamine → H+ + Lipid A Disaccharide + UDP | cytosol | 2.4.1.182 | - | -
Tetraacyldisaccharide 4'kinase | ATP + Lipid A Disaccharide → ADP + H+ + 2,3,2'3'-Tetrakis(beta-hydroxymyristoyl)-D-glucosaminyl-1,6-beta-D-glucosamine 1,4'-bisphosphate | cytosol | 2.7.1.130 | WP_006656720.1 | -
3-deoxy-D-manno-octulosonic acid transferase | CMP-3-deoxy-D-manno-octulosonate + 2,3,2'3'-Tetrakis(beta-hydroxymyristoyl)-D-glucosaminyl-1,6-beta-D-glucosamine 1,4'-bisphosphate → CMP + H+ + KDO-lipid IV(A) | cytosol | 2.4.99.12 | - | -
3-deoxy-D-manno-octulosonic acid transferase | CMP-3-deoxy-D-manno-octulosonate + KDO-lipid IV(A) → CMP + H+ + KDO(2)-lipid IV(A) | cytosol | 2.4.99.13 | - | -
Endotoxin Synthesis (lauroyl transferase) | Dodecanoyl-ACP (n-C12:0ACP) + KDO(2)-lipid IV(A) → Acyl carrier protein + KDO(2)-lipid IV(A) with laurate | cytosol | 2.3.1.241 | WP_006655508.1 | -
Endotoxin Synthesis (myristoyl transferase) | KDO(2)-lipid IV(A) with laurate + Myristoyl-ACP (n-C14:0ACP) → Acyl carrier protein + KDO(2)-lipid (A) | cytosol | 2.3.1.243 | - | -
Lipid A transport via ABC system (periplasm) | ATP [cytosol] + H2O [cytosol] + KDO(2)-lipid (A) [cytosol] → ADP [cytosol] + H+ [cytosol] + Phosphate [cytosol] + KDO(2)-lipid (A) [periplasm] | several | - | WP_006655803.1 or WP_006656934.1 | -
Lipid A transport via ABC system (periplasm to extracellular) | ATP [cytosol] + H2O [cytosol] + KDO(2)-lipid (A) [periplasm] → ADP [cytosol] + H+ [cytosol] + Phosphate [cytosol] + KDO(2)-lipid (A) [extracellular space] | several | - | - | -
UDP-sugar hydrolase | H2O + UDP-2,3-bis(3-hydroxytetradecanoyl)glucosamine → 2 H+ + 2,3-Bis(3-hydroxytetradecanoyl)-beta-D-glucosaminyl 1-phosphate + UMP | cytosol | 3.6.1.54 | - | -
UDP-glucuronate C-4'' decarboxylase | NAD+ + UDP-D-glucuronate → CO2 + NADH + UDP-4-keto-pyranose | cytosol | 1.1.1.305 | WP_006656801.1 | -
UDP-4''-ketopentose:UDP-4-amino-4-deoxy-L-arabinose aminotransferase | L-Glutamate + UDP-4-keto-pyranose ⇌ 2-Oxoglutarate + Uridine 5''-diphospho-{beta}-4-deoxy-4-amino-L-arabinose | cytosol | 2.6.1.87 | WP_006655023.1 or WP_006655901.1 | -
Transport (cytoplasm to periplasm) | Undecaprenyl phosphate-4-amino-4-deoxy-L-arabinose [cytosol] → Undecaprenyl phosphate-4-amino-4-deoxy-L-arabinose [periplasm] | several | - | - | -